Pathway: Nitrogen cycle - Oceanobacillus oncorhynchi
KEGG pathway oon01310
Organism: Oceanobacillus oncorhynchi (Prokaryotes > Bacteria > Bacilli > Oceanobacillus)
Derived from the reference map by orthology, which does not show that the pathway is active here.
Class: Pathway map

This map is essentially the same as map00910 Nitrogen metabolism, but an emphasis here is how chemical compounds are transformed as a biogeochemical cycle and how different microorganisms are involved in specific transformation processes represented by KEGG module M numbers. They include: nitrogen fixation of converting atmospheric nitrogen to ammonia by diazotrophs, such as Rhizobium and Klebsiella, nitrification or oxidation of ammonia to nitrite and nitrate by denitrifying bacteria, such as Nitrosospira, denitrification or reduction of nitrate ultimately to molecular nitrogen by denitrifying bacteria, such as Pseudomonas, dissimilatory nitrate reduction from nitrate to ammonia by many bacteria including Enterobacteria, and annamox or anaerobic ammonium oxidation for conversion of nitrite and ammonium ion directly to molecular nitrogen by certain Planctomycetota. In the nitrogen cycle, eukaryotes are involved only in the energy-consuming assimilatory nitrate reduction. More details of organism groups responsible for each transformation step can be viewed from Taxonomy mapping.

Dissimilatory nitrate reduction, nitrate => ammonia (module M00530, partly present)
1) Nitrate => Nitrite. Nitrite + Acceptor + H2O <=> Nitrate + Reduced acceptor (R00798, EC 1.7.99.-). Catalysed by nitrate reductase / nitrite oxidoreductase, alpha subunit: NP440_19060; nitrate reductase / nitrite oxidoreductase, beta subunit: narH (NP440_19055); nitrate reductase gamma subunit: narI (NP440_19045). Alternatively: Nitrate + Hydroquinone <=> Nitrite + Quinone + H2O (R09497, EC 1.7.5.1). Catalysed by nitrate reductase / nitrite oxidoreductase, alpha subunit: NP440_19060; nitrate reductase / nitrite oxidoreductase, beta subunit: narH; nitrate reductase gamma subunit: narI.
2) Nitrite => Ammonia. Reaction R00787 or R05712. No gene is listed for this step.
